bin2.fa_assembly.RAST.mdl (vicru93/Community-scale-metabolic-modelling-in-AD): Porphyrin and chlorophyll metabolism
Organism: an organism or community that the file does not name
22 reactions and 18 genes.
The model file names no subsystems; reactions are grouped by the subsystem or pathway that their identifiers have in BiGG, VMH, KEGG or MetaCyc, so a group may be only a fragment of its pathway.

1. Uroporphyrinogen I carboxy-lyase (rxn03384_c0), EC 4.1.1.37
   4 H+ + UroporphyrinogenI → 4 CO2 + CoproporphyrinogenI  (cytosol)
   Genes: bin2.fa_assembly.RAST.CDS.149 and bin2.fa_assembly.RAST.CDS.149_mRNA and bin2.fa_assembly.RAST.CDS.661 and bin2.fa_assembly.RAST.CDS.481 and bin2.fa_assembly.RAST.CDS.661_mRNA and bin2.fa_assembly.RAST.CDS.481_mRNA
   Rhea 31242; KEGG R04972; MetaNetX MNXR105141

2. ATP:cob(I)yrinic acid-a,c-diamide Cobeta-adenosyltransferase (rxn03535_c0), EC 2.5.1.17
   ATP + H+ + Cob(I)yrinate diamide → Triphosphate + Adenosyl cobyrinate diamide  (cytosol)
   Genes: bin2.fa_assembly.RAST.CDS.1343_mRNA and bin2.fa_assembly.RAST.CDS.1343
   Rhea 11531; KEGG R05220; MetaNetX MNXR134526, MNXR109401

3. [c0] (rxn42230_c0), EC 2.5.1.17
   2 ATP + Reduced-Flavoproteins + 2 Cbi(II) ⇌ 3 H+ + 2 Triphosphate + 2 Adenosyl cobinamide + Oxidized-Flavoproteins  (cytosol)
   Genes: bin2.fa_assembly.RAST.CDS.1343_mRNA and bin2.fa_assembly.RAST.CDS.1343
   Rhea 14726; MetaNetX MNXR96465

4. ATP:cob(I)alamin Co-beta-adenosyltransferase (rxn01084_c0), EC 2.5.1.17
   ATP + Cbl ⇌ Calomide + Triphosphate  (cytosol)
   Genes: bin2.fa_assembly.RAST.CDS.1343_mRNA and bin2.fa_assembly.RAST.CDS.1343
   Rhea 28674; KEGG R01492; MetaNetX MNXR141889, MNXR126347

5. Adenosylcobalamin 5'-phosphate synthase (rxn03538_c0), EC 2.7.8.26
   alpha-Ribazole + Adenosylcobinamide-GDP ⇌ H+ + GMP + Calomide  (cytosol)
   Genes: bin2.fa_assembly.RAST.CDS.778_mRNA and bin2.fa_assembly.RAST.CDS.778
   Rhea 16052; KEGG R05223; MetaNetX MNXR125857

6. Adenosyl cobinamide kinase (rxn03536_c0), EC 2.7.1.156
   ATP + Adenosyl cobinamide → Adenosyl cobinamide phosphate + ADP + H+  (cytosol)
   Rhea 15772, 15770; KEGG R05221; MetaNetX MNXR95465

7. Adenosyl cobinamide phosphate guanyltransferase (rxn03537_c0), EC 2.7.7.62
   GTP + Adenosyl cobinamide phosphate → PPi + H+ + Adenosylcobinamide-GDP  (cytosol)
   Rhea 22715; KEGG R05222; MetaNetX MNXR95216

8. ATP:cobinamide Cobeta-adenosyltransferase (rxn05029_c0), EC 2.5.1.17
   ATP + H+ + Cobinamide → Triphosphate + Adenosyl cobinamide  (cytosol)
   Genes: bin2.fa_assembly.RAST.CDS.1343_mRNA and bin2.fa_assembly.RAST.CDS.1343
   Rhea 14728; KEGG R07268; MetaNetX MNXR134792, MNXR110951

9. cobyrinate:L-glutamine amido-ligase (ADP-forming) (rxn06979_c0), EC 6.3.5.11
   2 H2O + 2 ATP + 2 L-Glutamine + Cobyrinate → 2 ADP + 2 Phosphate + 2 L-Glutamate + 2 H+ + Cob(II)yrinate diamide  (cytosol)
   Genes: bin2.fa_assembly.RAST.CDS.1548
   Rhea 26290, 26292; KEGG R05815; MetaNetX MNXR135441, MNXR109854

10. hydrogenobyrinic-acid-a,c-diamide:cobalt cobalt-ligase (ADP-forming) (rxn03542_c0), EC 6.6.1.2
   H2O + ATP + Co2+ + Hydrogenobyrinate diamide ⇌ ADP + Phosphate + 5 H+ + Cob(II)yrinate diamide  (cytosol)
   Genes: bin2.fa_assembly.RAST.CDS.1696_mRNA and bin2.fa_assembly.RAST.CDS.1696
   Rhea 15344, 15342; KEGG R05227; MetaNetX MNXR138179, MNXR142062

11. Fe(II):oxygen oxidoreductase (rxn00056_c0), EC 1.16.3.1
   O2 + 4 H+ + 4 Fe2+ → 2 H2O + 4 fe3  (cytosol)
   Genes: bin2.fa_assembly.RAST.CDS.1558 and bin2.fa_assembly.RAST.CDS.1558_mRNA
   Rhea 11149, 11151; KEGG R00078; MetaNetX MNXR99561

12. Nicotinate-nucleotide:dimethylbenzimidazole phospho-D-ribosyltransferase (rxn02897_c0), EC 2.4.2.21
   Nicotinate ribonucleotide + Dimethylbenzimidazole ⇌ H+ + Niacin + alpha-Ribazole 5'-phosphate  (cytosol)
   Genes: bin2.fa_assembly.RAST.CDS.777 and bin2.fa_assembly.RAST.CDS.777_mRNA
   Rhea 11197, 11199; KEGG R04148; MetaNetX MNXR139254, MNXR101979

13. alpha-ribazole 5-phosphate phosphatase (rxn03150_c0), EC 3.1.3.73
   H2O + alpha-Ribazole 5'-phosphate → Phosphate + alpha-Ribazole  (cytosol)
   Rhea 30370, 24459; KEGG R04594; MetaNetX MNXR104116

14. 5-aminolevulinate hydro-lyase (adding 5-aminolevulinate and cyclizing; porphobilinogen-forming) (rxn00029_c0), EC 4.2.1.24
   2 5-Aminolevulinate → 2 H2O + H+ + Porphobilinogen  (cytosol)
   Rhea 24067; KEGG R00036; MetaNetX MNXR103095

15. porphobilinogen:(4-[2-carboxyethyl]-3-[carboxymethyl]pyrrol-2-yl)methyltransferase (hydrolysing) (rxn00060_c0), EC 4.3.1.8, 2.5.1.61
   4 Porphobilinogen + H2O → 4 NH3 + Hydroxymethylbilane  (cytosol)
   Rhea 13186, 13188; KEGG R00084; MetaNetX MNXR100658

16. Hydroxymethylbilane hydro-lyase(cyclizing) (rxn02264_c0), EC 4.2.1.75
   Hydroxymethylbilane ⇌ H2O + UroporphyrinogenIII  (cytosol)
   Genes: bin2.fa_assembly.RAST.CDS.1512
   Rhea 18968; KEGG R03165; MetaNetX MNXR105139

17. Uroporphyrinogen-III carboxy-lyase (rxn02288_c0), EC 4.1.1.37
   4 H+ + UroporphyrinogenIII → 4 CO2 + CoproporphyrinogenIII  (cytosol)
   Genes: bin2.fa_assembly.RAST.CDS.149 and bin2.fa_assembly.RAST.CDS.149_mRNA and bin2.fa_assembly.RAST.CDS.661 and bin2.fa_assembly.RAST.CDS.481 and bin2.fa_assembly.RAST.CDS.661_mRNA and bin2.fa_assembly.RAST.CDS.481_mRNA
   Rhea 19868, 19866; KEGG R03197; MetaNetX MNXR105140

18. coproporphyrinogen-III:S-adenosyl-L-methionine oxidoreductase(decarboxylating) (rxn04704_c0), EC 1.3.99.22, 1.3.98.3
   2 S-Adenosyl-L-methionine + CoproporphyrinogenIII → 2 CO2 + 2 L-Methionine + ProtoporphyrinogenIX + 2 5'-Deoxyadenosine  (cytosol)
   Rhea 15428, 15426; KEGG R06895; MetaNetX MNXR96881

19. S-Adenosyl-L-methionine:uroporphyrin-III C-methyltransferase (rxn02287_c0), EC 2.1.1.107
   2 S-Adenosyl-L-methionine + UroporphyrinogenIII → 2 S-Adenosyl-homocysteine + H+ + Precorrin 2  (cytosol)
   Rhea 19090, 32460; KEGG R03194; MetaNetX MNXR105137

20. S-Adenosyl-L-methionine:uroporphyrin-III C-methyltransferase (rxn02774_c0), EC 1.3.1.76
   Precorrin 2 + NAD → Sirohydrochlorin + NADH + 2 H+  (cytosol)
   Rhea 15616; KEGG R03947; MetaNetX MNXR104373

21. S-Adenosyl-L-methionine:uroporphyrin-III C-methyltransferase (rxn02056_c0), EC 4.99.1.4
   Sirohydrochlorin + Fe2+ → 2 H+ + Siroheme  (cytosol)
   Rhea 24363, 24361; KEGG R02864; MetaNetX MNXR104375

22. protoheme ferro-lyase (protoporphyrin-forming) (rxn00224_c0), EC 4.99.1.1
   Protoporphyrin + Fe2+ → Heme + 2 H+  (cytosol)
   Rhea 22586, 22587; KEGG R00310; MetaNetX MNXR138966, MNXR99471